One subsystem of AGORA2 Fusobacterium nucleatum subsp animalis 21 1A, a genome-scale metabolic model of Fusobacterium nucleatum subsp animalis 21 1A, version 2.01: 9 reactions and 9 genes.

- 2-Dehydropantoate <-> 3-methyl-2-oxobutanoate + formaldehyde in the cytosol. 2 dehydropantoate formaldehyde lyase 3 methyl 2 oxobutanoate forming, encoded by HMPREF0404_RS03670.
- apoprotein + CoA -> acyl carrier protein + H+ + adenosine 3,5-bismonophosphate(4-) in the cytosol. acyl-carrier protein synthase (EC 2.7.8.7), encoded by HMPREF0404_RS08140 or (HMPREF0404_RS03305 or WP_008795690.1).
- ATP + (R)-Pantothenate -> D-4-Phosphopantothenate + ADP + H+ in the cytosol. Pantothenate Kinase (EC 2.7.1.33), encoded by 469601.8.1203_9.peg.
- D-4-Phosphopantothenate + ATP + L-cysteine -> N-((R)-4-Phosphopantothenoyl)-L-cysteine + AMP + H+ + Diphosphate in the cytosol. Phosphopantothenate-Cysteine Ligase (EC 6.3.2.-, 6.3.2.5), encoded by HMPREF0404_RS02910.
- N-((R)-4-Phosphopantothenoyl)-L-cysteine + H+ -> CO2 + Pantetheine 4-phosphate in the cytosol. Phosphopantothenoylcysteine Decarboxylase (EC 4.1.1.36), encoded by 469601.8.1253.peg.
- ATP + H+ + Pantetheine 4-phosphate -> Dephospho-CoA + Diphosphate in the cytosol. Phosphopantetheine Adenylyltransferase (Ec 2.7.7.3), encoded by 469601.8.1782_15.peg.
- ATP + Dephospho-CoA -> ADP + CoA + H+ in the cytosol. Dephospho Coenzyme A Kinase (EC 2.7.1.24), encoded by 469601.8.1568_12.peg.
- ATP + pantetheine <-> ADP + H+ + Pantetheine 4-phosphate in the cytosol. ATP:Pantothenate 4-Phosphotransferase (EC 2.7.1.33), encoded by 469601.8.1203_9.peg.
- D-4-Phosphopantothenate + CTP + L-cysteine -> N-((R)-4-Phosphopantothenoyl)-L-cysteine + CMP + H+ + Diphosphate in the cytosol. (R)-4-Phosphopantothenate:L-Cysteine Ligase Ec:6.3.2.5, encoded by 469601.8.1253.peg.

Genes: HMPREF0404_RS03670, HMPREF0404_RS08140, HMPREF0404_RS03305, WP_008795690.1, 469601.8.1568_12.peg, 469601.8.1203_9.peg, 469601.8.1253.peg, HMPREF0404_RS02910, 469601.8.1782_15.peg

Subsystem: CoA synthesis